# Metabolic pathways - Geobacter sp. M18 (part 3 of 7)
KEGG pathway geb01100
Organism: Geobacter sp. M18 (Prokaryotes > Bacteria > Thermodesulfobacteriota > Geobacter)
Derived from the reference map by orthology, which does not show that the pathway is active here.

## Arginine biosynthesis, ornithine => arginine (module M00844, complete in this genome)
2. L-Citrulline + L-Aspartate <=> N-(L-Arginino)succinate. ATP + L-Citrulline + L-Aspartate <=> AMP + Diphosphate + N-(L-Arginino)succinate (R01954, EC 6.3.4.5). Catalysed by argininosuccinate synthase: GM18_4096.
3. N-(L-Arginino)succinate <=> L-Arginine + Fumarate. N-(L-Arginino)succinate <=> Fumarate + L-Arginine (R01086, EC 4.3.2.1). Catalysed by argininosuccinate lyase: GM18_4099.

## Cysteine biosynthesis, serine => cysteine (module M00021, complete in this genome)
1. L-Serine <=> O-Acetyl-L-serine. L-Serine + Acetyl-CoA <=> O-Acetyl-L-serine + CoA (R00586, EC 2.3.1.30). Catalysed by serine O-acetyltransferase: GM18_1475.
2. O-Acetyl-L-serine + Hydrogen sulfide <=> L-Cysteine. O-Acetyl-L-serine + Hydrogen sulfide <=> L-Cysteine + Acetate (R00897, EC 2.5.1.47). Catalysed by cysteine synthase: GM18_2226.

## Phosphate acetyltransferase-acetate kinase pathway, acetyl-CoA => acetate (module M00579, complete in this genome)
1. Acetyl-CoA <=> Acetyl phosphate. Acetyl-CoA + Orthophosphate <=> CoA + Acetyl phosphate (R00230, EC 2.3.1.8). Catalysed by phosphate acetyltransferase: GM18_1953; phosphate acetyltransferase: GM18_3514.
2. Acetyl phosphate <=> Acetate. ATP + Acetate <=> ADP + Acetyl phosphate (R00315, EC 2.7.2.1). Catalysed by acetate kinase: GM18_0425, GM18_1952.

## CAM (Crassulacean acid metabolism), light (module M00169, complete in this genome)
1. (S)-Malate <=> Pyruvate + CO2. (S)-Malate + NADP+ <=> Pyruvate + CO2 + NADPH + H+ (R00216, EC 1.1.1.40). Catalysed by malate dehydrogenase (oxaloacetate-decarboxylating)(NADP+): GM18_1181, GM18_1711, GM18_3276.
2. Pyruvate <=> Phosphoenolpyruvate. ATP + Pyruvate + Orthophosphate <=> AMP + Phosphoenolpyruvate + Diphosphate (R00206, EC 2.7.9.1). Catalysed by pyruvate, orthophosphate dikinase: GM18_3710.

## Proline degradation, proline => glutamate (module M00970, complete in this genome)
1. L-Proline <=> (S)-1-Pyrroline-5-carboxylate. L-Proline + Quinone <=> (S)-1-Pyrroline-5-carboxylate + Hydroquinone (R01253, EC 1.5.5.2). Catalysed by RHH-type transcriptional regulator, proline utilization regulon repressor / proline dehydrogenase / delta 1-pyrroline-5-carboxylate dehydrogenase: GM18_1757.
2. (S)-1-Pyrroline-5-carboxylate <=> L-Glutamate 5-semialdehyde. L-Glutamate 5-semialdehyde <=> (S)-1-Pyrroline-5-carboxylate + H2O (R03314). Non-enzymatic.
3. L-Glutamate 5-semialdehyde <=> L-Glutamate. L-Glutamate 5-semialdehyde + NADP+ + H2O <=> L-Glutamate + NADPH + H+ (R13148, EC 1.2.1.88). Catalysed by RHH-type transcriptional regulator, proline utilization regulon repressor / proline dehydrogenase / delta 1-pyrroline-5-carboxylate dehydrogenase: GM18_1757.

## UDP-GlcA/GalA biosynthesis, UDP-Glc => UDP-GlcA => UDP-GalA (module M00999, complete in this genome)
1. UDP-glucose <=> UDP-glucuronate. UDP-glucose + H2O + 2 NAD+ <=> UDP-glucuronate + 2 NADH + 2 H+ (R00286, EC 1.1.1.22). Catalysed by UDPglucose 6-dehydrogenase: GM18_1942.
2. UDP-glucuronate <=> UDP-D-galacturonate (R01385, EC 5.1.3.6). Catalysed by UDP-glucuronate 4-epimerase: GM18_0750.

## UDP-ManNAcA biosynthesis, UDP-GlcNAc => UDP-ManNAcA (module M01014, complete in this genome)
1. UDP-N-acetyl-alpha-D-glucosamine <=> UDP-N-acetyl-D-mannosamine (R00420, EC 5.1.3.14). Catalysed by UDP-N-acetylglucosamine 2-epimerase (non-hydrolysing): GM18_1595, GM18_1791.
2. UDP-N-acetyl-D-mannosamine <=> UDP-N-acetyl-D-mannosaminouronate. UDP-N-acetyl-D-mannosamine + 2 NAD+ + H2O <=> UDP-N-acetyl-D-mannosaminouronate + 2 NADH + 2 H+ (R03317, EC 1.1.1.336). Catalysed by UDP-N-acetyl-D-mannosaminuronic acid dehydrogenase: GM18_1596.

## De novo purine biosynthesis, PRPP + glutamine => IMP (module M00048, partly present)
1. 5-Phospho-alpha-D-ribose 1-diphosphate + L-Glutamine <=> 5-Phosphoribosylamine. 5-Phosphoribosylamine + Diphosphate + L-Glutamate <=> L-Glutamine + 5-Phospho-alpha-D-ribose 1-diphosphate + H2O (R01072, EC 2.4.2.14). Catalysed by amidophosphoribosyltransferase: GM18_1900, GM18_2927.
2. 5-Phosphoribosylamine <=> 5'-Phosphoribosylglycinamide. ATP + 5-Phosphoribosylamine + Glycine <=> ADP + Orthophosphate + 5'-Phosphoribosylglycinamide (R04144, EC 6.3.4.13). Catalysed by phosphoribosylamine---glycine ligase: GM18_0640.
3. 5'-Phosphoribosylglycinamide <=> 5'-Phosphoribosyl-N-formylglycinamide. 10-Formyltetrahydrofolate + 5'-Phosphoribosylglycinamide <=> Tetrahydrofolate + 5'-Phosphoribosyl-N-formylglycinamide (R04325, EC 2.1.2.2). Catalysed by phosphoribosylglycinamide formyltransferase 1: GM18_1766. Alternatively: Formate + ATP + 5'-Phosphoribosylglycinamide <=> ADP + Orthophosphate + 5'-Phosphoribosyl-N-formylglycinamide (R06974, EC 6.3.1.21). Catalysed by phosphoribosylglycinamide formyltransferase 2: GM18_0138.
4. 5'-Phosphoribosyl-N-formylglycinamide <=> 2-(Formamido)-N1-(5'-phosphoribosyl)acetamidine. ATP + 5'-Phosphoribosyl-N-formylglycinamide + L-Glutamine + H2O <=> ADP + Orthophosphate + 2-(Formamido)-N1-(5'-phosphoribosyl)acetamidine + L-Glutamate (R04463, EC 6.3.5.3). Catalysed by phosphoribosylformylglycinamidine synthase subunit PurQ / glutaminase: GM18_1899; phosphoribosylformylglycinamidine synthase subunit PurSL: GM18_1898.
5. 2-(Formamido)-N1-(5'-phosphoribosyl)acetamidine <=> Aminoimidazole ribotide. ATP + 2-(Formamido)-N1-(5'-phosphoribosyl)acetamidine <=> ADP + Orthophosphate + Aminoimidazole ribotide (R04208, EC 6.3.3.1). Catalysed by phosphoribosylformylglycinamidine cyclo-ligase: GM18_1767.
6. Aminoimidazole ribotide <=> 5-Carboxyamino-1-(5-phospho-D-ribosyl)imidazole. Reaction R07404. No gene is listed for this step.
7. 5-Carboxyamino-1-(5-phospho-D-ribosyl)imidazole <=> 1-(5-Phospho-D-ribosyl)-5-amino-4-imidazolecarboxylate (R07405, EC 5.4.99.18). Catalysed by 5-(carboxyamino)imidazole ribonucleotide mutase: GM18_0641.
8. 1-(5-Phospho-D-ribosyl)-5-amino-4-imidazolecarboxylate <=> 1-(5'-Phosphoribosyl)-5-amino-4-(N-succinocarboxamide)-imidazole. ATP + 1-(5-Phospho-D-ribosyl)-5-amino-4-imidazolecarboxylate + L-Aspartate <=> ADP + Orthophosphate + 1-(5'-Phosphoribosyl)-5-amino-4-(N-succinocarboxamide)-imidazole (R04591, EC 6.3.2.6). Catalysed by phosphoribosylaminoimidazole-succinocarboxamide synthase: GM18_2370.
9. 1-(5'-Phosphoribosyl)-5-amino-4-(N-succinocarboxamide)-imidazole <=> 1-(5'-Phosphoribosyl)-5-amino-4-imidazolecarboxamide. 1-(5'-Phosphoribosyl)-5-amino-4-(N-succinocarboxamide)-imidazole <=> Fumarate + 1-(5'-Phosphoribosyl)-5-amino-4-imidazolecarboxamide (R04559, EC 4.3.2.2). Catalysed by adenylosuccinate lyase: GM18_1896.
10. 1-(5'-Phosphoribosyl)-5-amino-4-imidazolecarboxamide <=> 1-(5'-Phosphoribosyl)-5-formamido-4-imidazolecarboxamide. 10-Formyltetrahydrofolate + 1-(5'-Phosphoribosyl)-5-amino-4-imidazolecarboxamide <=> Tetrahydrofolate + 1-(5'-Phosphoribosyl)-5-formamido-4-imidazolecarboxamide (R04560, EC 2.1.2.3). Catalysed by phosphoribosylaminoimidazolecarboxamide formyltransferase / IMP cyclohydrolase: GM18_0639.
11. 1-(5'-Phosphoribosyl)-5-formamido-4-imidazolecarboxamide <=> IMP. IMP + H2O <=> 1-(5'-Phosphoribosyl)-5-formamido-4-imidazolecarboxamide (R01127, EC 3.5.4.10). Catalysed by phosphoribosylaminoimidazolecarboxamide formyltransferase / IMP cyclohydrolase: GM18_0639.

## Tetrahydrofolate biosynthesis, GTP => THF (module M00126, partly present)
1. GTP <=> Formamidopyrimidine nucleoside triphosphate. GTP + H2O <=> Formamidopyrimidine nucleoside triphosphate (R00428, EC 3.5.4.16). Catalysed by GTP cyclohydrolase IB: GM18_4141.
2. Formamidopyrimidine nucleoside triphosphate <=> 2,5-Diaminopyrimidine nucleoside triphosphate. Formamidopyrimidine nucleoside triphosphate + H2O <=> 2,5-Diaminopyrimidine nucleoside triphosphate + Formate (R05046, EC 3.5.4.16). Catalysed by GTP cyclohydrolase IB: GM18_4141.
3. 2,5-Diaminopyrimidine nucleoside triphosphate <=> 2,5-Diamino-6-(5'-triphosphoryl-3',4'-trihydroxy-2'-oxopentyl)-amino-4-oxopyrimidine (R05048, EC 3.5.4.16). Catalysed by GTP cyclohydrolase IB: GM18_4141.
4. 2,5-Diamino-6-(5'-triphosphoryl-3',4'-trihydroxy-2'-oxopentyl)-amino-4-oxopyrimidine <=> 7,8-Dihydroneopterin 3'-triphosphate. 7,8-Dihydroneopterin 3'-triphosphate + H2O <=> 2,5-Diamino-6-(5'-triphosphoryl-3',4'-trihydroxy-2'-oxopentyl)-amino-4-oxopyrimidine (R04639, EC 3.5.4.16). Catalysed by GTP cyclohydrolase IB: GM18_4141.
5. 7,8-Dihydroneopterin 3'-triphosphate <=> Dihydroneopterin phosphate. Reaction R04638. No gene is listed for this step.
6. Dihydroneopterin phosphate <=> 7,8-Dihydroneopterin. Reaction R04621. No gene is listed for this step.
7. 7,8-Dihydroneopterin <=> 6-(Hydroxymethyl)-7,8-dihydropterin. Reaction R03504. No gene is listed for this step.
8. 6-(Hydroxymethyl)-7,8-dihydropterin <=> 6-Hydroxymethyl-7,8-dihydropterin diphosphate. ATP + 6-(Hydroxymethyl)-7,8-dihydropterin <=> AMP + 6-Hydroxymethyl-7,8-dihydropterin diphosphate (R03503, EC 2.7.6.3). Catalysed by 2-amino-4-hydroxy-6-hydroxymethyldihydropteridine diphosphokinase: GM18_3745.
9. From the product of step 7: 6-(Hydroxymethyl)-7,8-dihydropterin <=> Dihydropteroate. 6-(Hydroxymethyl)-7,8-dihydropterin + 4-Aminobenzoate <=> Dihydropteroate + H2O (R03066, EC 2.5.1.15). Catalysed by dihydropteroate synthase: GM18_2517.
10. From the product of step 8: 6-Hydroxymethyl-7,8-dihydropterin diphosphate <=> Dihydropteroate. 6-Hydroxymethyl-7,8-dihydropterin diphosphate + 4-Aminobenzoate <=> Diphosphate + Dihydropteroate (R03067, EC 2.5.1.15). Catalysed by dihydropteroate synthase: GM18_2517.
11. Dihydropteroate <=> Dihydrofolate. ATP + Dihydropteroate + L-Glutamate <=> ADP + Orthophosphate + Dihydrofolate (R02237, EC 6.3.2.12, 6.3.2.17). Catalysed by dihydrofolate synthase / folylpolyglutamate synthase: GM18_3426.
12. Dihydrofolate <=> Tetrahydrofolate. Tetrahydrofolate + NAD+ <=> Dihydrofolate + NADH + H+ (R00936, EC 1.5.1.3). Catalysed by dihydrofolate reductase: GM18_2667. Alternatively: Tetrahydrofolate + NADP+ <=> Dihydrofolate + NADPH + H+ (R00939, EC 1.5.1.3). Catalysed by dihydrofolate reductase: GM18_2667.

## Cobalamin biosynthesis, anaerobic, uroporphyrinogen III => sirohydrochlorin => cobyrinate a,c-diamide (module M00924, partly present)
1. Uroporphyrinogen III <=> Precorrin 2. Reaction R03194 (GM18_3971), as in step 6 of module M00846.
2. Precorrin 2 <=> Sirohydrochlorin. Reaction R03947 (GM18_3975), as in step 7 of module M00846.
3. Sirohydrochlorin <=> Cobalt-sirohydrochlorin. Reaction R05807. No gene is listed for this step.
4. Cobalt-sirohydrochlorin <=> Cobalt-factor III. Cobalt-sirohydrochlorin + S-Adenosyl-L-methionine <=> Cobalt-factor III + S-Adenosyl-L-homocysteine (R05808, EC 2.1.1.151). Catalysed by precorrin-2/cobalt-factor-2 C20-methyltransferase: GM18_0547.
5. Cobalt-factor III <=> Cobalt-precorrin 4. Reaction R11580. No gene is listed for this step.
6. Cobalt-precorrin 4 <=> Cobalt-precorrin 5A. Cobalt-precorrin 4 + S-Adenosyl-L-methionine <=> Cobalt-precorrin 5A + S-Adenosyl-L-homocysteine (R05810, EC 2.1.1.271). Catalysed by precorrin-4/cobalt-precorrin-4 C11-methyltransferase: GM18_0548.
7. Cobalt-precorrin 5A <=> Cobalt-precorrin 5B. Cobalt-precorrin 5A + H2O <=> Cobalt-precorrin 5B + Acetaldehyde (R07772, EC 3.7.1.12). Catalysed by cobalt-precorrin 5A hydrolase: GM18_0549.
8. Cobalt-precorrin 5B <=> Cobalt-precorrin 6. Cobalt-precorrin 5B + S-Adenosyl-L-methionine <=> Cobalt-precorrin 6 + S-Adenosyl-L-homocysteine (R07773, EC 2.1.1.195). Catalysed by cobalt-precorrin-5B (C1)-methyltransferase: GM18_0545.
9. Cobalt-precorrin 6 <=> Cobalt-dihydro-precorrin 6. Reaction R05812. No gene is listed for this step.
10. Cobalt-dihydro-precorrin 6 <=> Cobalt-precorrin 7. Cobalt-dihydro-precorrin 6 + S-Adenosyl-L-methionine <=> Cobalt-precorrin 7 + S-Adenosyl-L-homocysteine + CO2 (R07774, EC 2.1.1.196). Catalysed by precorrin-6B C5,15-methyltransferase / cobalt-precorrin-6B C5,C15-methyltransferase: GM18_0546.
11. Cobalt-precorrin 7 <=> Cobalt-precorrin 8. Cobalt-precorrin 7 + S-Adenosyl-L-methionine <=> Cobalt-precorrin 8 + S-Adenosyl-L-homocysteine (R07775, EC 2.1.1.289). Catalysed by precorrin-6B C5,15-methyltransferase / cobalt-precorrin-6B C5,C15-methyltransferase: GM18_0546.
12. Cobalt-precorrin 8 <=> Cobyrinate (R05814, EC 5.4.99.60). Catalysed by precorrin-8X/cobalt-precorrin-8 methylmutase: GM18_0544.
13. Cobyrinate <=> Cob(II)yrinate a,c diamide. Cobyrinate + 2 L-Glutamine + 2 ATP + 2 H2O <=> Cob(II)yrinate a,c diamide + 2 L-Glutamate + 2 ADP + 2 Orthophosphate (R05815, EC 6.3.5.11). Catalysed by cobyrinic acid a,c-diamide synthase: GM18_4240.

## Histidine biosynthesis, PRPP => histidine (module M00026, partly present)
1. 5-Phospho-alpha-D-ribose 1-diphosphate <=> 1-(5-Phospho-D-ribosyl)-ATP. 1-(5-Phospho-D-ribosyl)-ATP + Diphosphate <=> ATP + 5-Phospho-alpha-D-ribose 1-diphosphate (R01071, EC 2.4.2.17). Catalysed by ATP phosphoribosyltransferase: GM18_3625, GM18_4154; ATP phosphoribosyltransferase regulatory subunit: GM18_3802.
2. 1-(5-Phospho-D-ribosyl)-ATP <=> Phosphoribosyl-AMP. 1-(5-Phospho-D-ribosyl)-ATP + H2O <=> Phosphoribosyl-AMP + Diphosphate (R04035, EC 3.6.1.31). Catalysed by phosphoribosyl-ATP pyrophosphohydrolase: GM18_4148.
3. Phosphoribosyl-AMP <=> 5-(5-Phospho-D-ribosylaminoformimino)-1-(5-phosphoribosyl)-imidazole-4-carboxamide. Phosphoribosyl-AMP + H2O <=> 5-(5-Phospho-D-ribosylaminoformimino)-1-(5-phosphoribosyl)-imidazole-4-carboxamide (R04037, EC 3.5.4.19). Catalysed by phosphoribosyl-AMP cyclohydrolase: GM18_3626.
4. 5-(5-Phospho-D-ribosylaminoformimino)-1-(5-phosphoribosyl)-imidazole-4-carboxamide <=> N-(5'-Phospho-D-1'-ribulosylformimino)-5-amino-1-(5''-phospho-D-ribosyl)-4-imidazolecarboxamide (R04640, EC 5.3.1.16). Catalysed by phosphoribosylformimino-5-aminoimidazole carboxamide ribotide isomerase: GM18_4150.
5. N-(5'-Phospho-D-1'-ribulosylformimino)-5-amino-1-(5''-phospho-D-ribosyl)-4-imidazolecarboxamide <=> D-erythro-1-(Imidazol-4-yl)glycerol 3-phosphate. N-(5'-Phospho-D-1'-ribulosylformimino)-5-amino-1-(5''-phospho-D-ribosyl)-4-imidazolecarboxamide + L-Glutamine <=> D-erythro-1-(Imidazol-4-yl)glycerol 3-phosphate + 1-(5'-Phosphoribosyl)-5-amino-4-imidazolecarboxamide + L-Glutamate (R04558, EC 4.3.2.10). Catalysed by imidazole glycerol-phosphate synthase subunit HisF: GM18_1443, GM18_4149; imidazole glycerol-phosphate synthase subunit HisH: GM18_1442, GM18_4151.
6. D-erythro-1-(Imidazol-4-yl)glycerol 3-phosphate <=> 3-(Imidazol-4-yl)-2-oxopropyl phosphate. D-erythro-1-(Imidazol-4-yl)glycerol 3-phosphate <=> 3-(Imidazol-4-yl)-2-oxopropyl phosphate + H2O (R03457, EC 4.2.1.19). Catalysed by imidazoleglycerol-phosphate dehydratase: GM18_4152.
7. 3-(Imidazol-4-yl)-2-oxopropyl phosphate <=> L-Histidinol phosphate. L-Histidinol phosphate + 2-Oxoglutarate <=> 3-(Imidazol-4-yl)-2-oxopropyl phosphate + L-Glutamate (R03243, EC 2.6.1.9). Catalysed by histidinol-phosphate aminotransferase: GM18_0265.
8. L-Histidinol phosphate <=> L-Histidinol. Reaction R03013. No gene is listed for this step.
9. L-Histidinol <=> L-Histidinal. L-Histidinol + NAD+ <=> L-Histidinal + NADH + H+ (R03012, EC 1.1.1.23). Catalysed by histidinol dehydrogenase: GM18_4153.
10. L-Histidinal <=> L-Histidine. L-Histidinal + H2O + NAD+ <=> L-Histidine + NADH + H+ (R01163, EC 1.1.1.23). Catalysed by histidinol dehydrogenase: GM18_4153.

## KDO2-lipid A biosynthesis, Raetz pathway, LpxL-LpxM type (module M00060, partly present)
1. UDP-N-acetyl-alpha-D-glucosamine <=> UDP-3-O-(3-hydroxytetradecanoyl)-N-acetylglucosamine. (3R)-3-Hydroxytetradecanoyl-[acyl-carrier protein] + UDP-N-acetyl-alpha-D-glucosamine <=> Acyl-carrier protein + UDP-3-O-(3-hydroxytetradecanoyl)-N-acetylglucosamine (R04567, EC 2.3.1.129). Catalysed by UDP-N-acetylglucosamine acyltransferase: GM18_0737.
2. UDP-3-O-(3-hydroxytetradecanoyl)-N-acetylglucosamine <=> UDP-3-O-(3-hydroxytetradecanoyl)-D-glucosamine. UDP-3-O-(3-hydroxytetradecanoyl)-N-acetylglucosamine + H2O <=> UDP-3-O-(3-hydroxytetradecanoyl)-D-glucosamine + Acetate (R04587, EC 3.5.1.108). Catalysed by UDP-3-O-[3-hydroxymyristoyl] N-acetylglucosamine deacetylase: GM18_0798.
3. UDP-3-O-(3-hydroxytetradecanoyl)-D-glucosamine <=> UDP-2,3-bis(3-hydroxytetradecanoyl)glucosamine. UDP-3-O-(3-hydroxytetradecanoyl)-D-glucosamine + (3R)-3-Hydroxytetradecanoyl-[acyl-carrier protein] <=> UDP-2,3-bis(3-hydroxytetradecanoyl)glucosamine + Acyl-carrier protein (R04550, EC 2.3.1.191). Catalysed by UDP-3-O-[3-hydroxymyristoyl] glucosamine N-acyltransferase: GM18_0735.
4. UDP-2,3-bis(3-hydroxytetradecanoyl)glucosamine <=> Lipid X. UDP-2,3-bis(3-hydroxytetradecanoyl)glucosamine + H2O <=> UMP + Lipid X (R04549, EC 3.6.1.54). Catalysed by UDP-2,3-diacylglucosamine hydrolase: GM18_3778.
5. UDP-2,3-bis(3-hydroxytetradecanoyl)glucosamine + Lipid X <=> Lipid A disaccharide. UDP-2,3-bis(3-hydroxytetradecanoyl)glucosamine + Lipid X <=> UDP + Lipid A disaccharide (R04606, EC 2.4.1.182). Catalysed by lipid-A-disaccharide synthase: GM18_0738.
6. Lipid A disaccharide <=> 2,3,2'3'-Tetrakis(3-hydroxytetradecanoyl)-D-glucosaminyl-1,6-beta-D-glucosamine 1,4'-bisphosphate. ATP + Lipid A disaccharide <=> ADP + 2,3,2'3'-Tetrakis(3-hydroxytetradecanoyl)-D-glucosaminyl-1,6-beta-D-glucosamine 1,4'-bisphosphate (R04657, EC 2.7.1.130). Catalysed by tetraacyldisaccharide 4'-kinase: GM18_0742.
7. 2,3,2'3'-Tetrakis(3-hydroxytetradecanoyl)-D-glucosaminyl-1,6-beta-D-glucosamine 1,4'-bisphosphate <=> 3-Deoxy-D-manno-octulosonyl-lipid IV(A). 2,3,2'3'-Tetrakis(3-hydroxytetradecanoyl)-D-glucosaminyl-1,6-beta-D-glucosamine 1,4'-bisphosphate + CMP-3-deoxy-D-manno-octulosonate <=> 3-Deoxy-D-manno-octulosonyl-lipid IV(A) + CMP (R04658, EC 2.4.99.12). Catalysed by 3-deoxy-D-manno-octulosonic-acid transferase: GM18_0741.
8. 3-Deoxy-D-manno-octulosonyl-lipid IV(A) <=> KDO2-lipid IVA. 3-Deoxy-D-manno-octulosonyl-lipid IV(A) + CMP-3-deoxy-D-manno-octulosonate <=> KDO2-lipid IVA + CMP (R05074, EC 2.4.99.13). Catalysed by 3-deoxy-D-manno-octulosonic-acid transferase: GM18_0741.
9. KDO2-lipid IVA <=> Lauroyl-KDO2-lipid IV(A). Dodecanoyl-[acyl-carrier protein] + KDO2-lipid IVA <=> Lauroyl-KDO2-lipid IV(A) + Acyl-carrier protein (R05146, EC 2.3.1.241). Catalysed by Kdo2-lipid IVA lauroyltransferase/acyltransferase: GM18_0740, GM18_2717.
10. Lauroyl-KDO2-lipid IV(A) <=> KDO2-lipid A. Reaction R05075. No gene is listed for this step.

## Heme biosynthesis, plants and bacteria, glutamate => heme (module M00121, partly present)
1. L-Glutamate <=> L-Glutamyl-tRNA(Glu). tRNA(Glu) + L-Glutamate + ATP <=> L-Glutamyl-tRNA(Glu) + Diphosphate + AMP (R05578, EC 6.1.1.17). Catalysed by glutamyl-tRNA synthetase: GM18_1950.
2. L-Glutamyl-tRNA(Glu) <=> (S)-4-Amino-5-oxopentanoate. Reaction R04109 (GM18_3973), as in step 1 of module M00846.
3. (S)-4-Amino-5-oxopentanoate <=> 5-Aminolevulinate. Reaction R02272 (GM18_4391), as in step 2 of module M00846.
4. 5-Aminolevulinate <=> Porphobilinogen. Reaction R00036 (GM18_3970), as in step 3 of module M00846.
5. Porphobilinogen <=> Hydroxymethylbilane. Reaction R00084 (GM18_3972), as in step 4 of module M00846.
6. Hydroxymethylbilane <=> Uroporphyrinogen III. Reaction R03165 (GM18_3971), as in step 5 of module M00846.
7. Uroporphyrinogen III <=> Coproporphyrinogen III. Uroporphyrinogen III <=> Coproporphyrinogen III + 4 CO2 (R03197, EC 4.1.1.37). Catalysed by uroporphyrinogen decarboxylase: GM18_0015.
8. Coproporphyrinogen III <=> Protoporphyrinogen IX. Reaction R03220 or R06895. No gene is listed for this step.
9. Protoporphyrinogen IX <=> Protoporphyrin. Protoporphyrinogen IX + 3 Oxygen <=> Protoporphyrin + 3 Hydrogen peroxide (R03222, EC 1.3.3.4). Catalysed by protoporphyrinogen/coproporphyrinogen III oxidase: GM18_0163.
10. Protoporphyrin <=> Heme. Protoporphyrin + Fe2+ <=> Heme + 2 H+ (R00310, EC 4.98.1.1). Catalysed by protoporphyrin/coproporphyrin ferrochelatase: GM18_0035.

## Pimeloyl-ACP biosynthesis, BioC-BioH pathway, malonyl-ACP => pimeloyl-ACP (module M00572, partly present)
1. Malonyl-[acyl-carrier protein] <=> Malonyl-[acp] methyl ester. S-Adenosyl-L-methionine + Malonyl-[acyl-carrier protein] <=> S-Adenosyl-L-homocysteine + Malonyl-[acp] methyl ester (R09543, EC 2.1.1.197). Catalysed by malonyl-CoA O-methyltransferase: GM18_0727.
2. Malonyl-[acp] methyl ester <=> 3-Ketoglutaryl-[acp] methyl ester. Malonyl-[acp] methyl ester + Malonyl-[acyl-carrier protein] <=> 3-Ketoglutaryl-[acp] methyl ester + CO2 + Acyl-carrier protein (R10115, EC 2.3.1.179, 2.3.1.41). Catalysed by 3-oxoacyl-[acyl-carrier-protein] synthase I: GM18_4068; 3-oxoacyl-[acyl-carrier-protein] synthase II: GM18_3075, GM18_4049, GM18_4050, GM18_4054, GM18_4055, GM18_4066.
3. 3-Ketoglutaryl-[acp] methyl ester <=> 3-Hydroxyglutaryl-[acp] methyl ester. 3-Ketoglutaryl-[acp] methyl ester + NADPH + H+ <=> 3-Hydroxyglutaryl-[acp] methyl ester + NADP+ (R10116, EC 1.1.1.100). Catalysed by 3-oxoacyl-[acyl-carrier protein] reductase: GM18_3077, GM18_4069.
4. 3-Hydroxyglutaryl-[acp] methyl ester <=> Enoylglutaryl-[acp] methyl ester. 3-Hydroxyglutaryl-[acp] methyl ester <=> Enoylglutaryl-[acp] methyl ester + H2O (R10117, EC 4.2.1.59). Catalysed by 3-hydroxyacyl-[acyl-carrier-protein] dehydratase: GM18_0736, GM18_4057.
5. Enoylglutaryl-[acp] methyl ester <=> Glutaryl-[acp] methyl ester. Enoylglutaryl-[acp] methyl ester + NADPH + H+ <=> Glutaryl-[acp] methyl ester + NADP+ (R10118, EC 1.3.1.10). Catalysed by enoyl-[acyl-carrier protein] reductase I: GM18_2682.
6. Glutaryl-[acp] methyl ester <=> 3-Ketopimeloyl-[acp] methyl ester. Glutaryl-[acp] methyl ester + Malonyl-[acyl-carrier protein] <=> 3-Ketopimeloyl-[acp] methyl ester + CO2 + Acyl-carrier protein (R10119, EC 2.3.1.179, 2.3.1.41). Catalysed by 3-oxoacyl-[acyl-carrier-protein] synthase I: GM18_4068; 3-oxoacyl-[acyl-carrier-protein] synthase II: GM18_3075, GM18_4049, GM18_4050, GM18_4054, GM18_4055, GM18_4066.
7. 3-Ketopimeloyl-[acp] methyl ester <=> 3-Hydroxypimeloyl-[acp] methyl ester. 3-Ketopimeloyl-[acp] methyl ester + NADPH + H+ <=> 3-Hydroxypimeloyl-[acp] methyl ester + NADP+ (R10120, EC 1.1.1.100). Catalysed by 3-oxoacyl-[acyl-carrier protein] reductase: GM18_3077, GM18_4069.
8. 3-Hydroxypimeloyl-[acp] methyl ester <=> Enoylpimeloyl-[acp] methyl ester. 3-Hydroxypimeloyl-[acp] methyl ester <=> Enoylpimeloyl-[acp] methyl ester + H2O (R10121, EC 4.2.1.59). Catalysed by 3-hydroxyacyl-[acyl-carrier-protein] dehydratase: GM18_0736, GM18_4057.
9. Enoylpimeloyl-[acp] methyl ester <=> Pimeloyl-[acyl-carrier protein] methyl ester. Enoylpimeloyl-[acp] methyl ester + NADPH + H+ <=> Pimeloyl-[acyl-carrier protein] methyl ester + NADP+ (R10122, EC 1.3.1.10). Catalysed by enoyl-[acyl-carrier protein] reductase I: GM18_2682.
10. Pimeloyl-[acyl-carrier protein] methyl ester <=> Pimeloyl-[acyl-carrier protein]. Reaction R09725. No gene is listed for this step.

## Riboflavin biosynthesis, plants and bacteria, GTP => riboflavin/FMN/FAD (module M00125, partly present)
1. GTP <=> 2,5-Diamino-6-(5-phospho-D-ribosylamino)pyrimidin-4(3H)-one. GTP + 4 H2O <=> Formate + 2,5-Diamino-6-(5-phospho-D-ribosylamino)pyrimidin-4(3H)-one + 2 Orthophosphate (R00425, EC 3.5.4.25). Catalysed by 3,4-dihydroxy 2-butanone 4-phosphate synthase / GTP cyclohydrolase II: GM18_3009.
2. 2,5-Diamino-6-(5-phospho-D-ribosylamino)pyrimidin-4(3H)-one <=> 5-Amino-6-(5'-phosphoribosylamino)uracil. 2,5-Diamino-6-(5-phospho-D-ribosylamino)pyrimidin-4(3H)-one + H2O <=> 5-Amino-6-(5'-phosphoribosylamino)uracil + Ammonia (R03459, EC 3.5.4.26). Catalysed by diaminohydroxyphosphoribosylaminopyrimidine deaminase / 5-amino-6-(5-phosphoribosylamino)uracil reductase: GM18_3011.
3. 5-Amino-6-(5'-phosphoribosylamino)uracil <=> 5-Amino-6-(5'-phospho-D-ribitylamino)uracil. 5-Amino-6-(5'-phospho-D-ribitylamino)uracil + NADP+ <=> 5-Amino-6-(5'-phosphoribosylamino)uracil + NADPH + H+ (R03458, EC 1.1.1.193). Catalysed by diaminohydroxyphosphoribosylaminopyrimidine deaminase / 5-amino-6-(5-phosphoribosylamino)uracil reductase: GM18_3011.
4. 5-Amino-6-(5'-phospho-D-ribitylamino)uracil <=> 5-Amino-6-(1-D-ribitylamino)uracil. Reaction R07280. No gene is listed for this step.
5. New starting compound: D-Ribulose 5-phosphate <=> L-3,4-Dihydroxybutan-2-one 4-phosphate. D-Ribulose 5-phosphate <=> L-3,4-Dihydroxybutan-2-one 4-phosphate + Formate (R07281, EC 4.1.99.12). Catalysed by 3,4-dihydroxy 2-butanone 4-phosphate synthase / GTP cyclohydrolase II: GM18_3009.
6. 5-Amino-6-(1-D-ribitylamino)uracil + L-3,4-Dihydroxybutan-2-one 4-phosphate <=> 6,7-Dimethyl-8-(D-ribityl)lumazine. 5-Amino-6-(1-D-ribitylamino)uracil + L-3,4-Dihydroxybutan-2-one 4-phosphate <=> 6,7-Dimethyl-8-(D-ribityl)lumazine + 2 H2O + Orthophosphate (R04457, EC 2.5.1.78). Catalysed by 6,7-dimethyl-8-ribityllumazine synthase: GM18_3008.
7. 6,7-Dimethyl-8-(D-ribityl)lumazine <=> Riboflavin. 2 6,7-Dimethyl-8-(D-ribityl)lumazine <=> Riboflavin + 5-Amino-6-(1-D-ribitylamino)uracil (R00066, EC 2.5.1.9). Catalysed by riboflavin synthase: GM18_3010.
8. Riboflavin <=> FMN. ATP + Riboflavin <=> ADP + FMN (R00549, EC 2.7.1.26). Catalysed by riboflavin kinase / FMN adenylyltransferase: GM18_2501.
9. FMN <=> FAD. ATP + FMN <=> Diphosphate + FAD (R00161, EC 2.7.7.2). Catalysed by riboflavin kinase / FMN adenylyltransferase: GM18_2501.

## Deoxyribonucleotide biosynthesis, ADP/GDP/CDP/UDP => dATP/dGTP/dCTP/dUTP (module M00053, partly present)
1. ADP <=> dADP. dADP + Thioredoxin disulfide + H2O <=> Thioredoxin + ADP (R02017, EC 1.17.4.1). Catalysed by ribonucleoside-diphosphate reductase alpha chain: GM18_1054, GM18_3547.
2. dADP <=> dATP. ATP + dADP <=> ADP + dATP (R01137, EC 2.7.4.6). Catalysed by nucleoside-diphosphate kinase: GM18_1486.
3. New starting compound: GDP <=> dGDP. dGDP + Thioredoxin disulfide + H2O <=> GDP + Thioredoxin (R02019, EC 1.17.4.1). Catalysed by ribonucleoside-diphosphate reductase alpha chain: GM18_1054, GM18_3547.
4. dGDP <=> dGTP. ATP + dGDP <=> ADP + dGTP (R01857, EC 2.7.4.6). Catalysed by nucleoside-diphosphate kinase: GM18_1486.
5. New starting compound: CDP <=> dCDP. dCDP + Thioredoxin disulfide + H2O <=> Thioredoxin + CDP (R02024, EC 1.17.4.1). Catalysed by ribonucleoside-diphosphate reductase alpha chain: GM18_1054, GM18_3547.
6. dCDP <=> dCTP. ATP + dCDP <=> ADP + dCTP (R02326, EC 2.7.4.6). Catalysed by nucleoside-diphosphate kinase: GM18_1486.
7. New starting compound: UDP <=> dUDP. dUDP + Thioredoxin disulfide + H2O <=> Thioredoxin + UDP (R02018, EC 1.17.4.1). Catalysed by ribonucleoside-diphosphate reductase alpha chain: GM18_1054, GM18_3547.
8. dUDP <=> dUTP. ATP + dUDP <=> ADP + dUTP (R02331, EC 2.7.4.6). Catalysed by nucleoside-diphosphate kinase: GM18_1486.

## C5 isoprenoid biosynthesis, non-mevalonate pathway (module M00096, partly present)
1. D-Glyceraldehyde 3-phosphate + Pyruvate <=> 1-Deoxy-D-xylulose 5-phosphate. Pyruvate + D-Glyceraldehyde 3-phosphate <=> 1-Deoxy-D-xylulose 5-phosphate + CO2 (R05636, EC 2.2.1.7). Catalysed by 1-deoxy-D-xylulose-5-phosphate synthase: GM18_1116, GM18_3441.
2. 1-Deoxy-D-xylulose 5-phosphate <=> 2-C-Methyl-D-erythritol 4-phosphate. 2-C-Methyl-D-erythritol 4-phosphate + NADP+ <=> 1-Deoxy-D-xylulose 5-phosphate + NADPH + H+ (R05688, EC 1.1.1.267). Catalysed by 1-deoxy-D-xylulose-5-phosphate reductoisomerase: GM18_2616.
3. 2-C-Methyl-D-erythritol 4-phosphate <=> 4-(Cytidine 5'-diphospho)-2-C-methyl-D-erythritol. 2-C-Methyl-D-erythritol 4-phosphate + CTP <=> 4-(Cytidine 5'-diphospho)-2-C-methyl-D-erythritol + Diphosphate (R05633, EC 2.7.7.60). Catalysed by 2-C-methyl-D-erythritol 4-phosphate cytidylyltransferase: GM18_4227.
4. 4-(Cytidine 5'-diphospho)-2-C-methyl-D-erythritol <=> 2-Phospho-4-(cytidine 5'-diphospho)-2-C-methyl-D-erythritol. 4-(Cytidine 5'-diphospho)-2-C-methyl-D-erythritol + ATP <=> 2-Phospho-4-(cytidine 5'-diphospho)-2-C-methyl-D-erythritol + ADP (R05634, EC 2.7.1.148). Catalysed by 4-diphosphocytidyl-2-C-methyl-D-erythritol kinase: GM18_2654.
5. 2-Phospho-4-(cytidine 5'-diphospho)-2-C-methyl-D-erythritol <=> 2-C-Methyl-D-erythritol 2,4-cyclodiphosphate. 2-Phospho-4-(cytidine 5'-diphospho)-2-C-methyl-D-erythritol <=> 2-C-Methyl-D-erythritol 2,4-cyclodiphosphate + CMP (R05637, EC 4.6.1.12). Catalysed by 2-C-methyl-D-erythritol 2,4-cyclodiphosphate synthase: GM18_4228.
6. 2-C-Methyl-D-erythritol 2,4-cyclodiphosphate <=> 1-Hydroxy-2-methyl-2-butenyl 4-diphosphate. 2-C-Methyl-D-erythritol 2,4-cyclodiphosphate + 2 Reduced ferredoxin <=> 1-Hydroxy-2-methyl-2-butenyl 4-diphosphate + H2O + 2 Oxidized ferredoxin (R08689, EC 1.17.7.1). Catalysed by (E)-4-hydroxy-3-methylbut-2-enyl-diphosphate synthase: GM18_2775. Alternatively: 1-Hydroxy-2-methyl-2-butenyl 4-diphosphate + H2O + Oxidized flavodoxin <=> 2-C-Methyl-D-erythritol 2,4-cyclodiphosphate + Reduced flavodoxin (R10859, EC 1.17.7.3). Catalysed by (E)-4-hydroxy-3-methylbut-2-enyl-diphosphate synthase: GM18_2775.
7. 1-Hydroxy-2-methyl-2-butenyl 4-diphosphate <=> Isopentenyl diphosphate. 1-Hydroxy-2-methyl-2-butenyl 4-diphosphate + 2 Reduced ferredoxin + 2 H+ <=> Isopentenyl diphosphate + 2 Oxidized ferredoxin + H2O (R05884, EC 1.17.7.4). Catalysed by 4-hydroxy-3-methylbut-2-en-1-yl diphosphate reductase: GM18_3291.
8. Isopentenyl diphosphate <=> Dimethylallyl diphosphate. Reaction R01123. No gene is listed for this step.

## Heme biosynthesis, bacteria, glutamyl-tRNA => coproporphyrin III => heme (module M00926, partly present)
1. L-Glutamyl-tRNA(Glu) <=> (S)-4-Amino-5-oxopentanoate. Reaction R04109 (GM18_3973), as in step 1 of module M00846.
2. (S)-4-Amino-5-oxopentanoate <=> 5-Aminolevulinate. Reaction R02272 (GM18_4391), as in step 2 of module M00846.
3. 5-Aminolevulinate <=> Porphobilinogen. Reaction R00036 (GM18_3970), as in step 3 of module M00846.
4. Porphobilinogen <=> Hydroxymethylbilane. Reaction R00084 (GM18_3972), as in step 4 of module M00846.
5. Hydroxymethylbilane <=> Uroporphyrinogen III. Reaction R03165 (GM18_3971), as in step 5 of module M00846.
6. Uroporphyrinogen III <=> Coproporphyrinogen III. Reaction R03197 (GM18_0015), as in step 7 of module M00121.
7. Coproporphyrinogen III <=> Coproporphyrin III. Coproporphyrinogen III + 3 Oxygen <=> Coproporphyrin III + 3 Hydrogen peroxide (R04178, EC 1.3.3.15). Catalysed by protoporphyrinogen/coproporphyrinogen III oxidase: GM18_0163.
